Pentose phosphate pathway in Escherichia coli P0304816 1
Subsystem of AGORA2 Escherichia coli P0304816 1, a genome-scale metabolic model of Escherichia coli P0304816 1, version 2.01. It holds 28 reactions and 20 genes.

reaction | equation | compartment | EC | gene rule | PMID
5DGLCNR: 5-dehydro-D-gluconate reductase | 5-Dehydro-D-gluconate + H+ + NADPH <=> D-gluconate + NADP+ | cytosol | 1.1.1.69 | - | -
GNK: gluconokinase | ATP + D-gluconate => 6-Phospho-D-gluconate + ADP + H+ | cytosol | 2.7.1.12 | ECP03048161_RS04625 | -
EDD: 6-phosphogluconate dehydratase | 6-Phospho-D-gluconate => 2-Dehydro-3-deoxy-D-gluconate 6-phosphate + H2O | cytosol | 4.2.1.12 | 1116177.3.2309_2.peg | -
EDA: 2-dehydro-3-deoxy-phosphogluconate aldolase | 2-Dehydro-3-deoxy-D-gluconate 6-phosphate => Glyceraldehyde 3-phosphate + Pyruvate | cytosol | 4.1.2.14 | - | -
DRPAr: 2-Deoxy-D-ribose-5-phosphate acetaldehyde-lyase | 2-deoxy-D-ribose 5-phosphate(2-) <=> Acetaldehyde + Glyceraldehyde 3-phosphate | cytosol | 4.1.2.4 | ECP03048161_RS13090 | -
TALA: Transaldolase | Glyceraldehyde 3-phosphate + Sedoheptulose 7-phosphate <=> D-Erythrose 4-phosphate + D-Fructose 6-phosphate | cytosol | 2.2.1.2 | 1116177.3.2608_41.peg or 1116177.3.3240_41.peg | -
FBA3: Sedoheptulose 1,7-bisphosphate D-glyceraldehyde-3-phosphate-lyase | Sedoheptulose 1,7-bisphosphate <=> Dihydroxyacetone phosphate + D-Erythrose 4-phosphate | cytosol | 4.1.2.13 | ECP03048161_RS07180 or ECP03048161_RS11620 | -
TKT2: Transketolase | D-Erythrose 4-phosphate + D-xylulose 5-phosphate(2-) <=> D-Fructose 6-phosphate + Glyceraldehyde 3-phosphate | cytosol | 2.2.1.1 | 1116177.3.3241_42.peg or 1116177.3.3889_42.peg | -
TKT1: Transketolase | alpha-D-Ribose 5-phosphate + D-xylulose 5-phosphate(2-) <=> Glyceraldehyde 3-phosphate + Sedoheptulose 7-phosphate | cytosol | 2.2.1.1 | 1116177.3.3241_42.peg or 1116177.3.3889_42.peg | -
PFK_3: ATPSedoheptulose 7-phosphate 1-phosphotransferase | ATP + Sedoheptulose 7-phosphate => ADP + H+ + Sedoheptulose 1,7-bisphosphate | cytosol | 2.7.1.11 | ECP03048161_RS02185 | -
GND: Phosphogluconate Dehydrogenase | 6-Phospho-D-gluconate + NADP+ => CO2 + NADPH + D-ribulose 5-phosphate(2-) | cytosol | 1.1.1.351, 1.1.1.44 | 1116177.3.2829_18.peg | -
RPE: Ribulose 5-Phosphate 3-Epimerase | D-ribulose 5-phosphate(2-) <=> D-xylulose 5-phosphate(2-) | cytosol | 5.1.3.1 | ECP03048161_RS04890 | -
RPI: Ribose-5-Phosphate Isomerase | alpha-D-Ribose 5-phosphate <=> D-ribulose 5-phosphate(2-) | cytosol | 5.3.1.6 | - | -
DRBK: Deoxyribokinase | ATP + 2-deoxy-D-ribose => 2-deoxy-D-ribose 5-phosphate(2-) + ADP + H+ | cytosol | 2.7.1.15 | ECP03048161_RS03045 | -
r0570: 2-Deoxy-D-Ribose 1-Phosphate 1, 5-Phosphomutase Ec:5.4.2.7 | 2-Deoxy-D-ribose 1-phosphate <=> 2-deoxy-D-ribose 5-phosphate(2-) | cytosol | 5.4.2.7 | ECP03048161_RS13080 | -
G6PBDH: beta-D-Glucose-6-phosphateNADP+ 1-oxoreductase | beta-D-glucose 6-phosphate + NADP+ <=> 6-phospho-D-glucono-1,5-lactone + H+ + NADPH | cytosol | 1.1.1.49 | 1116177.3.2310_46.peg | -
PGL: 6-Phosphogluconolactonase | 6-phospho-D-glucono-1,5-lactone + H2O => 6-Phospho-D-gluconate + H+ | cytosol | 3.1.1.31 | 1116177.3.962_32.peg | -
G6PDH2: glucose 6-phosphate dehydrogenase | D-Glucose 6-phosphate + NADP+ => 6-phospho-D-glucono-1,5-lactone + H+ + NADPH | cytosol | - | 1116177.3.2310_46.peg | -
GLCDepp: Glucose dehydrogenase (ubiquinone-8 as acceptor), periplasmatic | D-glucose [periplasm] + H2O [periplasm] + Ubiquinone-8 [cytosol] => D-gluconate [periplasm] + H+ [periplasm] + Ubiquinol-8 [cytosol] | several | - | - | -
GNOXmq: beta-D-Glucose:quinone 1-oxoreductase (menaquinone) | beta D-glucose + Menaquinone 8 <=> Gluconolactone + Menaquinol 8 | cytosol | - | 1116177.3.2725_17.peg | -
GNOXuqi: beta-D-Glucose:quinone 1-oxoreductase (ubiquinone), irreversible | beta D-glucose + Ubiquinone-8 => Gluconolactone + Ubiquinol-8 | cytosol | - | 1116177.3.2725_17.peg | -
IDOND: L-idonate 5-dehydrogenase | 5-Dehydro-D-gluconate + H+ + NADH <=> L-Idonate + NAD+ | cytosol | 1.1.1.264 | - | -
PPM: Phosphopentomutase | alpha-D-Ribose 1-phosphate <=> alpha-D-Ribose 5-phosphate | cytosol | 5.4.2.-, 5.4.2.2, 5.4.2.7 | ECP03048161_RS13080 | -
PRPPS: Phosphoribosylpyrophosphate Synthetase | ATP + alpha-D-Ribose 5-phosphate <=> AMP + H+ + 5-Phospho-alpha-D-ribose 1-diphosphate | cytosol | 2.7.6.1 | ECP03048161_RS17805 | -
RBK: Ribokinase | ATP + D-ribose => ADP + H+ + alpha-D-Ribose 5-phosphate | cytosol | 2.7.1.15 | ECP03048161_RS03045 | -
RBK_D: D-Ribulokinase | ATP + D-ribulose => ADP + H+ + D-ribulose 5-phosphate(2-) | cytosol | 2.7.1.47 | ECP03048161_RS12700 | -
RBK_L1: L-ribulokinase (L-ribulose) | ATP + L-Ribulose => ADP + H+ + L-Ribulose 5-phosphate | cytosol | 2.7.1.16 | ECP03048161_RS12700 | -
XYLK: Xylulokinase | ATP + D-xylulose => ADP + H+ + D-xylulose 5-phosphate(2-) | cytosol | 2.7.1.17 | ECP03048161_RS03990 | -

Genes: ECP03048161_RS03045, ECP03048161_RS13090, 1116177.3.2309_2.peg, ECP03048161_RS07180, ECP03048161_RS11620, 1116177.3.2310_46.peg, 1116177.3.2829_18.peg, ECP03048161_RS04625, 1116177.3.2725_17.peg, ECP03048161_RS02185, 1116177.3.962_32.peg, ECP03048161_RS13080, ECP03048161_RS17805, ECP03048161_RS12700, ECP03048161_RS04890, 1116177.3.2608_41.peg, 1116177.3.3240_41.peg, 1116177.3.3241_42.peg, 1116177.3.3889_42.peg, ECP03048161_RS03990